Lactobacillus crispatus FB077-07 (Tjmoutinho/Lactobacillus), a genome-scale metabolic model of Lactobacillus crispatus: subsystems with one or two reactions
The model file names no subsystems; reactions are grouped by the subsystem or pathway that their identifiers have in BiGG, VMH, KEGG or MetaCyc, so a group may be only a fragment of its pathway.

1. trans-2-Methyl-5-isopropylhexa-2,5-dienal dehydrogenase, EC 1.2.1.-
   H2O + NAD + trans-2-Methyl-5-isopropylhexa-2,5-dienal ⇌ NADH + 2 H+ + trans-2-Methyl-5-isopropylhexa-2,5-dienoic acid  (cytosol)
   Genes: 883092_._3_._peg_._950
2. cis-2-Methyl-5-isopropylhexa-2,5-dienal dehydrogenase, EC 1.2.1.-
   H2O + NAD + cis-2-Methyl-5-isopropylhexa-2,5-dienal ⇌ NADH + 2 H+ + cis-2-Methyl-5-isopropylhexa-2,5-dienoic acid  (cytosol)
   Genes: 883092_._3_._peg_._950
Subsystem: Limonene and pinene degradation

1. S-ribosylhomocysteine lyase, EC 4.4.1.21
   S-Ribosylhomocysteine → Homocysteine + 4-5-dihydroxy-2-3-pentanedione  (cytosol)
   Genes: 883092_._3_._peg_._798
Subsystem: S-adenosyl-L-methionine cycle I

1. ATP:D-fructose-6-phosphate 1-phosphotransferase, EC 2.7.1.11
   ATP + D-fructose-6-phosphate ⇌ ADP + H+ + D-fructose-1,6-bisphosphate  (cytosol)
   Genes: 883092_._3_._peg_._1435 or (883092_._3_._peg_._2055 or 883092_._3_._peg_._2056)
2. D-fructose-1,6-bisphosphate D-glyceraldehyde-3-phosphate-lyase (glycerone-phosphate-forming), EC 4.1.2.13
   D-fructose-1,6-bisphosphate ⇌ Glycerone-phosphate + Glyceraldehyde3-phosphate  (cytosol)
   Genes: 883092_._3_._peg_._517
Subsystem: Methane metabolism

1. diphosphate phosphohydrolase, EC 3.6.1.1
   H2O + PPi → 2 Phosphate + H+  (cytosol)
   Genes: 883092_._3_._peg_._1566
Subsystem: (aminomethyl)phosphonate degradation

1. N-Acetyl-beta-alanine amidohydrolase, EC 3.5.1.21
   H2O + N-Acetyl-beta-alanine ⇌ Acetate + beta-Alanine  (cytosol)
   Genes: 883092_._3_._peg_._67 or 883092_._3_._peg_._686
Subsystem: beta-Alanine metabolism

1. CTP:ethanolamine-phosphate cytidylyltransferase, EC 2.7.7.14
   CTP + Ciliatine ⇌ PPi + H+ + CMPciliatine  (cytosol)
   Genes: 883092_._3_._peg_._607
Subsystem: Phosphonate and phosphinate metabolism

1. ATP:acetate phosphotransferase, EC 2.7.2.1, 2.7.2.15
   ATP + Acetate ⇌ ADP + Acetylphosphate  (cytosol)
   Genes: 883092_._3_._peg_._1072 or 883092_._3_._peg_._1948
2. acetyl-CoA:phosphate acetyltransferase, EC 2.3.1.8
   Phosphate + Acetyl-CoA ⇌ CoA + Acetylphosphate  (cytosol)
   Genes: 883092_._3_._peg_._1116
Subsystem: Taurine and hypotaurine metabolism

1. N-(D-1-carboxyethyl)-beta-alanine:NAD+ oxidoreductase (beta-alanine-forming), EC 1.5.1.26
   H2O + NAD + beta-Alanopine ⇌ NADH + Pyruvate + H+ + beta-Alanine  (cytosol)
   Genes: 883092_._3_._peg_._1380
Subsystem: pyruvate fermentation to opines

1. acetaldehyde:NAD+ oxidoreductase (CoA-acetylating), EC 1.2.1.10
   NAD + CoA + Acetaldehyde ⇌ NADH + Acetyl-CoA + H+  (cytosol)
   Genes: 883092_._3_._peg_._1356 or 883092_._3_._peg_._1357
2. L-phenylalanine carboxy-lyase (phenylethylamine-forming), EC 4.1.1.28, 4.1.1.53
   L-Phenylalanine + H+ → CO2 + Phenethylamine  (cytosol)
   Genes: 883092_._3_._peg_._2046
Subsystem: Phenylalanine metabolism

1. Acetyl-CoA:acetyl-CoA C-acetyltransferase, EC 2.3.1.9
   2 Acetyl-CoA ⇌ CoA + Acetoacetyl-CoA  (cytosol)
   Genes: 883092_._3_._peg_._1196 or 883092_._3_._peg_._1196
2. primary_alcohol:NAD+ oxidoreductase, EC 1.1.1.1, 1.1.1.71
   NAD + 1-Alcohol ⇌ NADH + H+ + RCHO  (cytosol)
   Genes: 883092_._3_._peg_._1356 or 883092_._3_._peg_._1357
Subsystem: Fatty Acid Degradation

1. L-Citrulline N5-carbamoyldihydrolase, EC 3.5.1.20
   H2O + 2 H+ + Citrulline ⇌ CO2 + NH3 + Ornithine  (cytosol)
   Genes: 883092_._3_._peg_._912
Subsystem: L-proline biosynthesis II (from arginine)

1. UDP-N-acetyl-D-mannosamine:N-acetyl-beta-D-glucosaminyldiphosphoundecaprenol beta-1,4-N-acetylmannosaminyltransferase, EC 2.4.1.187
   UDP-N-acetyl-D-mannosamine + Undecaprenyl diphospho N-acetyl-glucosamine ⇌ UDP + N-Acetyl-beta-D-mannosaminyl-1,4-N-acetyl-D- glucosaminyldiphosphoundecaprenol  (cytosol)
   Genes: 883092_._3_._peg_._1302
Subsystem: poly(ribitol phosphate) wall teichoic acid biosynthesis I (B. subtilis)

1. sucrose:sucrose 1'-beta-D-fructosyltransferase, EC 2.4.1.99
   2 Sucrose ⇌ D-Glucose + 1F-beta-D-Fructosylsucrose  (cytosol)
   Genes: 883092_._3_._peg_._1300
Subsystem: fructan biosynthesis

1. glycerol transport in/out via diffusion reversible
   Glycerol [cytosol] ⇌ Glycerol [extracellular]
   Genes: 883092_._3_._peg_._538
Subsystem: glycerol degradation I

1. ATP:3'-dephospho-CoA 5-triphosphoribosyltransferase, EC 2.4.2.52, 2.7.8.25
   ATP + Dephospho-CoA ⇌ Adenine + 2'-(5''-triphosphoribosyl)-3'-dephospho-CoA  (cytosol)
   Genes: 883092_._3_._peg_._1055
Subsystem: citrate lyase activation

1. rxn03762, EC 2.5.1.66
   L-Arginine + Glyceraldehyde3-phosphate ⇌ Phosphate + H+ + L-N2-(2-Carboxyethyl)arginine  (cytosol)
   Genes: 883092_._3_._peg_._170
Subsystem: Clavulanic acid biosynthesis

1. Sedoheptulose 1,7-bisphosphate D-glyceraldehyde-3-phosphate-lyase, EC 4.1.2.-, 4.1.2.13
   Sedoheptulose 1,7-bisphosphate ⇌ Glycerone-phosphate + D-Erythrose4-phosphate  (cytosol)
   Genes: 883092_._3_._peg_._517
2. D-fructose-6-phosphate D-erythrose-4-phosphate-lyase (adding phosphate; acetyl-phosphate-forming), EC 4.1.2.22
   Phosphate + D-fructose-6-phosphate → H2O + Acetylphosphate + D-Erythrose4-phosphate  (cytosol)
   Genes: 883092_._3_._peg_._1229 or 883092_._3_._peg_._273
Subsystem: Carbon fixation in photosynthetic organisms

1. rxn07261, EC 2.7.8.1
   CMP + 2 H+ + Plasmenylethanolamine ⇌ CDPethanolamine + 1-Alkenyl-2-acylglycerol  (cytosol)
   Genes: 883092_._3_._peg_._1006
2. CDPethanolamine:1-alkyl-2-acylglycerol ethanolaminephosphotransferase, EC 2.7.8.1
   CDPethanolamine + 1-Alkyl-2-acylglycerol ⇌ CMP + 2 H+ + 1-Alkyl-2-acylglycerophosphoethanolamine  (cytosol)
   Genes: 883092_._3_._peg_._1006
Subsystem: Ether lipid metabolism

1. UDP galactose:undecaprenyl-phosphate galactose phosphotransferase, EC 2.7.8.6
   UDP-galactose + Undecaprenylphosphate ⇌ UMP + alpha-D-Galactosyl-diphosphoundecaprenol  (cytosol)
   Genes: 883092_._3_._peg_._853
Subsystem: succinoglycan biosynthesis

1. L-ascorbate 6-phosphate lactonase, EC 3.1.1.-
   H2O + L-Ascorbate 6-phosphate → 3-keto-L-gulonate-6-phosphate  (cytosol)
   Genes: 883092_._3_._peg_._265
2. rxn07493, EC 2.7.7.-, 2.7.7.69
   Phosphate + H+ + GDP-L-galactose ⇌ GDP + L-Galactose 1-phosphate  (cytosol)
   Genes: 883092_._3_._peg_._1469
Subsystem: Ascorbate and aldarate metabolism

1. rxn03921, EC 1.2.1.-
   H2O + NAD + 1-Hydroxy-2-naphthaldehyde ⇌ NADH + 2 H+ + 1-Hydroxy-2-naphthoate  (cytosol)
   Genes: 883092_._3_._peg_._950
2. 2-formylbenzoate:NAD+ oxidoreductase, EC 1.2.1.78
   H2O + NAD + o-Formylbenzoic acid ⇌ NADH + 2 H+ + Phthalate  (cytosol)
   Genes: 883092_._3_._peg_._950
Subsystem: Polycyclic aromatic hydrocarbon degradation

1. 6-Amino-2-oxohexanoate cyclation
   2-Oxo-6-aminocaproate → H2O + H+ + delta1-Piperideine-2-carboxylate  (cytosol)
Subsystem: Lysine degradation

1. S-Adenosyl-L-methionine:5,7,4'-trihydroxyflavone 4'-O-methyltransferase, EC 2.1.1.75
   S-Adenosyl-L-methionine + Apigenin ⇌ S-Adenosyl-homocysteine + H+ + Acacetin  (cytosol)
   Genes: 883092_._3_._peg_._1774
Subsystem: Flavone and flavonol biosynthesis

1. (R)-Acetoin racemase, EC 5.1.2.4
   ACTN ⇌ (S)-Acetoin  (cytosol)
   Genes: 883092_._3_._peg_._1873
Subsystem: Butanoate metabolism

1. ATP:streptomycin 6-phosphotransferase, EC 2.7.1.72
   ATP + Streptomycin ⇌ ADP + Streptomycin 6-phosphate  (cytosol)
   Genes: 883092_._3_._peg_._2055 or 883092_._3_._peg_._2056
Subsystem: Streptomycin biosynthesis

1. Farnesyl diphosphate:Isopentenyl diphosphate farnesyl cistransferase, EC 2.5.1.-
   Isopentenyldiphosphate + Farnesyldiphosphate → PPi + H+ + trans,trans,cis-Geranylgeranyl diphosphate  (cytosol)
   Genes: 883092_._3_._peg_._1767
Subsystem: rubber biosynthesis

1. nitrite:NADP+ oxidoreductase, EC 1.7.1.2, 1.7.1.3
   H2O + NADP + Nitrite ⇌ NADPH + H+ + Nitrate  (cytosol)
   Genes: 883092_._3_._peg_._2006
Subsystem: Nitrogen metabolism

1. dimethylallyl-diphosphate:leachianone-G 2''-dimethylallyltransferase, EC 2.5.1.71
   DMAPP + Leachianone G ⇌ PPi + H+ + Sophoraflavanone G  (cytosol)
   Genes: 883092_._3_._peg_._664
Subsystem: sophoraflavanone G biosynthesis

1. rxn11040, EC 1.1.1.343, 1.1.1.44
   NAD + 6-Phospho-D-gluconate ⇌ NADH + CO2 + D-Ribulose5-phosphate  (cytosol)
   Genes: 883092_._3_._peg_._2172
Subsystem: heterolactic fermentation

1. F(1)-ATPase, EC 3.6.3.14, 7.1.2.2
   ADP [cytosol] + Phosphate [cytosol] + 4 H+ [extracellular] ⇌ H2O [cytosol] + ATP [cytosol] + 3 H+ [cytosol]
   Genes: 883092_._3_._peg_._1047 and 883092_._3_._peg_._1048 and 883092_._3_._peg_._1049 and 883092_._3_._peg_._1050 and 883092_._3_._peg_._1051
Subsystem: ATP biosynthesis

1. alanine racemase, EC 5.1.1.1
   L-Alanine ⇌ D-Alanine  (cytosol)
   Genes: 883092_._3_._peg_._200 or 883092_._3_._peg_._764
2. D-AlanineD-Alanine ligase (ADP-forming), EC 6.3.2.4
   ATP + 2 D-Alanine → ADP + Phosphate + H+ + Ala-Ala  (cytosol)
Subsystem: D-Alanine metabolism

1. (S)-malate hydro-lyase (fumarate-forming), EC 4.2.1.2
   L-Malate ⇌ H2O + Fumarate  (cytosol)
   Genes: 883092_._3_._peg_._1386
Subsystem: Citrate cycle (TCA cycle)

1. CTP:3-deoxy-D-manno-octulosonate cytidylyltransferase, EC 2.7.7.38
   CTP + KDO → PPi + H+ + CMP-KDO  (cytosol)
   Genes: 883092_._3_._peg_._1766
Subsystem: Lipopolysaccharide biosynthesis

1. D-lactate dehydrogenase, EC 1.1.-.-, 1.1.2.4, 1.1.5.-
   D-Lactate + Ubiquinone-8 → Pyruvate + Ubiquinol-8  (cytosol)
   Genes: 883092_._3_._peg_._2281
Subsystem: superpathway of methylglyoxal degradation

1. dihydronicotinamide adenine dinucleotide-coenzyme Q reductase, EC 1.6.5.2, 1.6.5.3, 1.6.5.9
   NADH + H+ + Ubiquinone-8 → NAD + Ubiquinol-8  (cytosol)
   Genes: 883092_._3_._peg_._492
Subsystem: aerobic respiration I (cytochrome c)

1. 2'-hydroxybiphenyl-2-sulfinate sulfohydrolase, EC 3.13.1.3
   H2O + 2'-Hydroxybiphenyl-2-sulfinate ⇌ Sulfite + 2-Biphenylol  (cytosol)
   Genes: 883092_._3_._peg_._709
Subsystem: dibenzothiophene desulfurization

1. 3-Ketolactose galactohydrolase, EC 3.2.1.23
   H2O + 3-Ketolactose ⇌ beta-D-Glucose + 3-Keto-beta-D-galactose  (cytosol)
   Genes: 883092_._3_._peg_._1964
Subsystem: lactose degradation II

1. violaxanthin-neoxanthin isomerase (epoxide-opening), EC 5.3.99.9
   Violaxanthin ⇌ Neoxanthin  (cytosol)
   Genes: 883092_._3_._peg_._124 or 883092_._3_._peg_._288
2. violaxanthin-neoxanthin isomerase (epoxide-opening), EC 5.3.99.9
   9'-cis-Neoxanthin ⇌ 9-cis-Violaxanthin  (cytosol)
   Genes: 883092_._3_._peg_._124 or 883092_._3_._peg_._288
Subsystem: Carotenoid biosynthesis

1. (Z)-phenylacetaldehyde-oxime hydro-lyase, EC 4.99.1.7
   (Z)-Phenylacetaldehyde oxime ⇌ H2O + Benzyl cyanide  (cytosol)
   Genes: 883092_._3_._peg_._200
Subsystem: Cyanoamino acid metabolism

1. Trichloroethanol:NAD+ oxidoreductase, EC 1.1.1.1
   NADH + H+ + Chloral hydrate ⇌ H2O + NAD + Trichloroethanol  (cytosol)
   Genes: 883092_._3_._peg_._1356 or 883092_._3_._peg_._1357
Subsystem: Metabolism of xenobiotics by cytochrome P450

1. ATP:glycerol 3-phosphotransferase, EC 2.7.1.30
   ATP + Glycerol ⇌ ADP + H+ + Glycerol-3-phosphate  (cytosol)
   Genes: 883092_._3_._peg_._1978
2. Glycerol:NAD+ oxidoreductase, EC 1.1.1.-, 1.1.1.1, 1.1.1.21
   NAD + Glycerol ⇌ NADH + H+ + D-Glyceraldehyde  (cytosol)
   Genes: 883092_._3_._peg_._1356 or 883092_._3_._peg_._1357
Subsystem: Glycerolipid metabolism

1. CMP-N-acetylneuraminate:alpha-N-acetylneuraminyl-2,3-beta-D-galactoside alpha-2,8-N-acetylneuraminyltransferase, EC 2.4.99.8
   CMP-N-acetylneuraminate + GM3 ⇌ CMP + H+ + GD3  (cytosol)
   Genes: 883092_._3_._peg_._1885
2. D-Galactosyl-N-acetyl-D-galactosaminyl-(N-acetylneuraminyl)-D- galactosyl-D-glucosylceramide galactohydrolase, EC 3.2.1.23
   H2O + GM1 ⇌ Galactose + GM2  (cytosol)
   Genes: 883092_._3_._peg_._1964
Subsystem: Glycosphingolipid biosynthesis - ganglio series

1. 4-Carboxymuconolactone carboxy-lyase, EC 4.1.1.44
   H+ + 4-Carboxymuconolactone → CO2 + 3-oxoadipate-enol-lactone  (cytosol)
   Genes: 883092_._3_._peg_._1349 or 883092_._3_._peg_._1350
Subsystem: Benzoate degradation

1. S-methylmethionine homocysteine transmethylase, EC 2.1.1.10
   Homocysteine + S-Methyl-L-methionine ⇌ 2 L-Methionine + H+  (cytosol)
   Genes: 883092_._3_._peg_._1508
Subsystem: L-methionine salvage from L-homocysteine

1. rxn02604, EC 3.2.1.119
   Mandelonitrile + Vicianose ⇌ H2O + (R)-Vicianin  (cytosol)
   Genes: 883092_._3_._peg_._2521
Subsystem: vicianin bioactivation

1. rxn04658, EC 1.2.1.-
   NADPH + H+ + N2-Acetyl-L-aminoadipyl-delta-phosphate → NADP + Phosphate + N2-Acetyl-L-aminoadipate semialdehyde  (cytosol)
   Genes: 883092_._3_._peg_._950
Subsystem: L-lysine biosynthesis V

1. 5'-deoxy-5-fluorocytidine aminohydrolase, EC 3.5.4.5
   H2O + H+ + 5'-Deoxy-5-fluorocytidine ⇌ NH3 + Doxifluridine  (cytosol)
   Genes: 883092_._3_._peg_._1888
Subsystem: Drug metabolism - other enzymes

1. methyloxaloacetate carboxy-lyase (2-oxobutanoate-forming), EC 4.1.1.3
   CO2 + 2-Oxobutyrate ⇌ H+ + Methyloxaloacetate  (cytosol)
   Genes: 883092_._3_._peg_._1597
Subsystem: C5-Branched dibasic acid metabolism

1. ATP:Sedoheptulose 7-phosphate 1-phosphotransferase, EC 2.7.1.11
   ATP + Sedoheptulose7-phosphate ⇌ ADP + H+ + Sedoheptulose 1,7-bisphosphate  (cytosol)
   Genes: 883092_._3_._peg_._1435 or (883092_._3_._peg_._2055 or 883092_._3_._peg_._2056)
Subsystem: sedoheptulose bisphosphate bypass

1. D-glucose-6-phosphate:NADP+ 1-oxidoreductase, EC 1.1.1.363, 1.1.1.49
   NADP + D-glucose-6-phosphate ⇌ NADPH + H+ + 6-phospho-D-glucono-1-5-lactone  (cytosol)
   Genes: 883092_._3_._peg_._361
Subsystem: pentose phosphate pathway (oxidative branch) I

1. D-Arabinonate hydro-lyase, EC 4.2.1.5
   D-Arabinonate ⇌ H2O + 2-Dehydro-3-deoxy-D-xylonate  (cytosol)
   Genes: 883092_._3_._peg_._1171 or 883092_._3_._peg_._1275
Subsystem: superpathway of pentose and pentitol degradation

1. Squalene synthase, EC 2.5.1.21
   NADP + 2 PPi + H+ + Supraene → NADPH + 2 Farnesyldiphosphate  (cytosol)
Subsystem: superpathway of ergosterol biosynthesis I

1. UDP-N-acetyl-D-glucosamine:undecaprenyl-phosphate N-acetyl-D-glucosamine phosphotransferase, EC 2.7.8.33
   UDP-N-acetylglucosamine + Undecaprenylphosphate → UMP + Undecaprenyl diphospho N-acetyl-glucosamine  (cytosol)
Subsystem: enterobacterial common antigen biosynthesis

1. 4-methyl-2-oxopentanoate:NAD+ oxidoreductase (CoA-mehtylpropanoylating), EC 1.2.1.25
   NAD + CoA + 4MOP → NADH + CO2 + Isovaleryl-CoA  (cytosol)
Subsystem: L-leucine degradation I

1. (S)-3-methyl-2-oxopentanoate:NAD+ 2-oxidoreductase (CoA-methylbutanoylating), EC 1.2.1.-, 1.2.1.25
   NAD + CoA + 3MOP → NADH + CO2 + 2-Methylbutyryl-CoA  (cytosol)
Subsystem: L-isoleucine degradation I